drosopterin and aurodrosopterin biosynthesis in Acutalibacter muris
Subsystem of KB18 (AGStecher/OMM12-Resource), a genome-scale metabolic model of Acutalibacter muris. It holds 5 reactions and 1 gene.

reaction | equation | compartment | EC | gene rule | PMID
rxn00299_c0: GTP 7,8-8,9-dihydrolase | H2O + GTP → 2 H+ + Formate + 7,8-Dihydroneopterin 3'-triphosphate | cytosol | 3.5.4.16 | QQR31722_1 | -
rxn03419_c0: formamidopyrimidine nucleoside triphosphate amidohydrolase | H2O + Formamidopyrimidine nucleoside triphosphate ⇌ H+ + Formate + 2,5-Diaminopyrimidine nucleoside triphosphate | cytosol | 3.5.4.16 | QQR31722_1 | -
rxn03421_c0: 2,5-Diaminopyrimidine nucleoside triphosphate mutase | 2,5-Diaminopyrimidine nucleoside triphosphate ⇌ 2,5-Diamino-6-(5'-triphosphoryl-3',4'-trihydroxy-2'-oxopentyl)- amino-4-oxopyrimidine | cytosol | 3.5.4.16 | QQR31722_1 | -
rxn03174_c0: 2-Amino-4-hydroxy-6-(erythro-1,2,3-trihydroxypropyl) dihydropteridine triphosphate hydrolase | 2,5-Diamino-6-(5'-triphosphoryl-3',4'-trihydroxy-2'-oxopentyl)- amino-4-oxopyrimidine → H2O + 7,8-Dihydroneopterin 3'-triphosphate | cytosol | 3.5.4.16 | QQR31722_1 | -
rxn00302_c0: GTP 8,9-hydrolase | H2O + GTP → H+ + Formamidopyrimidine nucleoside triphosphate | cytosol | 3.5.4.16 | QQR31722_1 | -